A KEGG organism pathway
Organism: Niabella ginsenosidivorans (Prokaryotes > Bacteria > Bacteroidota > Niabella)
Genes are placed on KEGG's reference pathway by orthology. The organism may not use every step.

Reaction sequence 1
(1) beta-D-Glucose 6-phosphate => D-Glucono-1,5-lactone 6-phosphate. beta-D-Glucose 6-phosphate + NADP+ <=> D-Glucono-1,5-lactone 6-phosphate + NADPH + H+ (R02736, EC 1.1.1.363, 1.1.1.49). Catalysed by glucose-6-phosphate 1-dehydrogenase: A8C56_17425, A8C56_19120. Alternatively: beta-D-Glucose 6-phosphate + NAD+ <=> D-Glucono-1,5-lactone 6-phosphate + NADH + H+ (R10907, EC 1.1.1.363). Catalysed by glucose-6-phosphate 1-dehydrogenase: A8C56_17425, A8C56_19120.
(2) D-Glucono-1,5-lactone 6-phosphate => 6-Phospho-D-gluconate. D-Glucono-1,5-lactone 6-phosphate + H2O <=> 6-Phospho-D-gluconate (R02035, EC 3.1.1.31). Catalysed by 6-phosphogluconolactonase: A8C56_19125; 6-phosphogluconolactonase: A8C56_09830.
(3) 6-Phospho-D-gluconate => D-Ribulose 5-phosphate. 6-Phospho-D-gluconate + NADP+ <=> D-Ribulose 5-phosphate + CO2 + NADPH + H+ (R01528, EC 1.1.1.44). Catalysed by 6-phosphogluconate dehydrogenase: A8C56_19115, A8C56_22825. Alternatively: 6-Phospho-D-gluconate + NAD+ <=> D-Ribulose 5-phosphate + CO2 + NADH + H+ (R10221, EC 1.1.1.343). Catalysed by 6-phosphogluconate dehydrogenase: A8C56_19115, A8C56_22825.
(4) D-Ribulose 5-phosphate <=> D-Xylulose 5-phosphate (R01529, EC 5.1.3.1). Catalysed by ribulose-phosphate 3-epimerase: A8C56_17005.
(5) From the product of step 3: D-Ribulose 5-phosphate <=> D-Ribose 5-phosphate. D-Ribose 5-phosphate <=> D-Ribulose 5-phosphate (R01056, EC 5.3.1.6). Catalysed by ribose 5-phosphate isomerase A: A8C56_00935; ribose 5-phosphate isomerase B: A8C56_00135.
(6) D-Ribose 5-phosphate + D-Xylulose 5-phosphate <=> Sedoheptulose 7-phosphate + D-Glyceraldehyde 3-phosphate. Sedoheptulose 7-phosphate + D-Glyceraldehyde 3-phosphate <=> D-Ribose 5-phosphate + D-Xylulose 5-phosphate (R01641, EC 2.2.1.1). Catalysed by transketolase: A8C56_00100, A8C56_01150.
(7) Sedoheptulose 7-phosphate + D-Glyceraldehyde 3-phosphate <=> D-Erythrose 4-phosphate + D-Fructose 6-phosphate (R08575, EC 2.2.1.2). Catalysed by transaldolase: A8C56_18370.
(8) D-Erythrose 4-phosphate + D-Xylulose 5-phosphate <=> D-Fructose 6-phosphate + D-Glyceraldehyde 3-phosphate. D-Fructose 6-phosphate + D-Glyceraldehyde 3-phosphate <=> D-Erythrose 4-phosphate + D-Xylulose 5-phosphate (R01067, EC 2.2.1.1). Catalysed by transketolase: A8C56_00100, A8C56_01150.
(9) D-Fructose 6-phosphate <=> alpha-D-Glucose 6-phosphate. alpha-D-Glucose 6-phosphate <=> D-Fructose 6-phosphate (R13199, EC 5.3.1.9). Catalysed by glucose-6-phosphate isomerase: A8C56_10690.
(10) alpha-D-Glucose 6-phosphate <=> beta-D-Glucose 6-phosphate (R02739, EC 5.3.1.9). Catalysed by glucose-6-phosphate isomerase: A8C56_10690.

Reaction sequence 2
(1) alpha-D-Glucose => alpha-D-Glucose 6-phosphate. ATP + alpha-D-Glucose <=> ADP + alpha-D-Glucose 6-phosphate (R01786, EC 2.7.1.2). Catalysed by glucokinase: A8C56_04575, A8C56_05400, A8C56_05435, A8C56_20365. Alternatively: Polyphosphate + alpha-D-Glucose <=> Polyphosphate + alpha-D-Glucose 6-phosphate (R02189, EC 2.7.1.63). Catalysed by polyphosphate glucokinase: A8C56_23325.
(2) alpha-D-Glucose 6-phosphate <=> D-Fructose 6-phosphate. Reaction R13199 (A8C56_10690), as in step 9 of reaction sequence 1.
(3) D-Fructose 6-phosphate => D-Fructose 1,6-bisphosphate. ATP + D-Fructose 6-phosphate <=> ADP + D-Fructose 1,6-bisphosphate (R00756, EC 2.7.1.11). Catalysed by ATP-dependent phosphofructokinase / diphosphate-dependent phosphofructokinase: A8C56_08775.
(4) D-Fructose 1,6-bisphosphate <=> Glycerone phosphate + D-Glyceraldehyde 3-phosphate (R01068, EC 4.1.2.13). Catalysed by fructose-bisphosphate aldolase, class II: A8C56_08255; fructose-bisphosphate aldolase, class I: A8C56_13125.
(5) Glycerone phosphate <=> D-Glyceraldehyde 3-phosphate. D-Glyceraldehyde 3-phosphate <=> Glycerone phosphate (R01015, EC 5.3.1.1). Catalysed by triosephosphate isomerase (TIM): A8C56_06960.
(6) D-Glyceraldehyde 3-phosphate <=> 3-Phospho-D-glyceroyl phosphate. D-Glyceraldehyde 3-phosphate + Orthophosphate + NAD+ <=> 3-Phospho-D-glyceroyl phosphate + NADH + H+ (R01061, EC 1.2.1.12). Catalysed by glyceraldehyde 3-phosphate dehydrogenase (phosphorylating): A8C56_14820.
(7) 3-Phospho-D-glyceroyl phosphate <=> 3-Phospho-D-glycerate. ATP + 3-Phospho-D-glycerate <=> ADP + 3-Phospho-D-glyceroyl phosphate (R01512, EC 2.7.2.3). Catalysed by phosphoglycerate kinase: pgk (A8C56_14815).
(8) 3-Phospho-D-glycerate <=> 2-Phospho-D-glycerate. 2-Phospho-D-glycerate <=> 3-Phospho-D-glycerate (R01518, EC 5.4.2.12). Catalysed by 2,3-bisphosphoglycerate-independent phosphoglycerate mutase: A8C56_01865.
(9) 2-Phospho-D-glycerate <=> Phosphoenolpyruvate. 2-Phospho-D-glycerate <=> Phosphoenolpyruvate + H2O (R00658, EC 4.2.1.11). Catalysed by enolase 1/2/3: A8C56_16430.
(10) Phosphoenolpyruvate => Pyruvate. ATP + Pyruvate <=> ADP + Phosphoenolpyruvate (R00200, EC 2.7.1.40). Catalysed by pyruvate kinase: A8C56_08770.

Reaction sequence 3
(1) Acetyl-CoA + Oxaloacetate <=> Citrate. Citrate + CoA <=> Acetyl-CoA + H2O + Oxaloacetate (R00351, EC 2.3.3.1, 2.3.3.5). Catalysed by citrate synthase: A8C56_11380; 2-methylcitrate synthase: A8C56_18775.
(2) Citrate => Isocitrate. Citrate <=> cis-Aconitate + H2O (R01325, EC 4.2.1.3). Catalysed by aconitate hydratase: A8C56_01935, A8C56_02410; aconitate hydratase 2 / 2-methylisocitrate dehydratase: A8C56_02405. Then: Isocitrate <=> cis-Aconitate + H2O (R01900, EC 4.2.1.3). Catalysed by aconitate hydratase: A8C56_01935, A8C56_02410; aconitate hydratase 2 / 2-methylisocitrate dehydratase: A8C56_02405. Alternatively: Citrate <=> Isocitrate (R01324, EC 4.2.1.3). Catalysed by aconitate hydratase: A8C56_01935, A8C56_02410; aconitate hydratase 2 / 2-methylisocitrate dehydratase: A8C56_02405.
(3) Isocitrate => 2-Oxoglutarate. Isocitrate + NADP+ <=> Oxalosuccinate + NADPH + H+ (R01899, EC 1.1.1.42). Catalysed by isocitrate dehydrogenase: A8C56_08230, A8C56_11495. Then: Oxalosuccinate <=> 2-Oxoglutarate + CO2 (R00268, EC 1.1.1.42). Catalysed by isocitrate dehydrogenase: A8C56_08230, A8C56_11495. Alternatively: Isocitrate + NADP+ <=> 2-Oxoglutarate + CO2 + NADPH + H+ (R00267, EC 1.1.1.42). Catalysed by isocitrate dehydrogenase: A8C56_08230, A8C56_11495.
(4) 2-Oxoglutarate + Enzyme N6-(lipoyl)lysine => [Dihydrolipoyllysine-residue succinyltransferase] S-succinyldihydrolipoyllysine. 2-Oxoglutarate + Thiamin diphosphate <=> 3-Carboxy-1-hydroxypropyl-ThPP + CO2 (R00621, EC 1.2.4.2). Catalysed by 2-oxoglutarate dehydrogenase E1 component: A8C56_05225. Then: 3-Carboxy-1-hydroxypropyl-ThPP + Enzyme N6-(lipoyl)lysine <=> [Dihydrolipoyllysine-residue succinyltransferase] S-succinyldihydrolipoyllysine + Thiamin diphosphate (R03316, EC 1.2.4.2). Catalysed by 2-oxoglutarate dehydrogenase E1 component: A8C56_05225. Alternatively: 2-Oxoglutarate + Enzyme N6-(lipoyl)lysine <=> [Dihydrolipoyllysine-residue succinyltransferase] S-succinyldihydrolipoyllysine + CO2 (R01700, EC 1.2.4.2). Catalysed by 2-oxoglutarate dehydrogenase E1 component: A8C56_05225.
(5) [Dihydrolipoyllysine-residue succinyltransferase] S-succinyldihydrolipoyllysine => Succinyl-CoA + Enzyme N6-(dihydrolipoyl)lysine. Succinyl-CoA + Enzyme N6-(dihydrolipoyl)lysine <=> CoA + [Dihydrolipoyllysine-residue succinyltransferase] S-succinyldihydrolipoyllysine (R02570, EC 2.3.1.61). Catalysed by 2-oxoglutarate dehydrogenase E2 component (dihydrolipoamide succinyltransferase): A8C56_05235, A8C56_11705.
(6) Enzyme N6-(dihydrolipoyl)lysine => Enzyme N6-(lipoyl)lysine. Enzyme N6-(dihydrolipoyl)lysine + NAD+ <=> Enzyme N6-(lipoyl)lysine + NADH + H+ (R07618, EC 1.8.1.4). Catalysed by dihydrolipoyl dehydrogenase: A8C56_11850.
  Alternative to steps 4-5: 2-Oxoglutarate <=> Succinyl-CoA. 2 Reduced ferredoxin + Succinyl-CoA + CO2 + 2 H+ <=> 2 Oxidized ferredoxin + 2-Oxoglutarate + CoA (R01197, EC 1.2.7.11, 1.2.7.3). Catalysed by 2-oxoglutarate/2-oxoacid ferredoxin oxidoreductase subunit alpha: A8C56_00045; 2-oxoglutarate/2-oxoacid ferredoxin oxidoreductase subunit beta: A8C56_23450.
(7) Succinyl-CoA <=> Succinate. ATP + Succinate + CoA <=> ADP + Orthophosphate + Succinyl-CoA (R00405, EC 6.2.1.5). Catalysed by succinyl-CoA synthetase alpha subunit: A8C56_01370; succinyl-CoA synthetase beta subunit: A8C56_03570.
(8) Succinate <=> Fumarate. Quinone + Succinate <=> Hydroquinone + Fumarate (R02164, EC 1.3.5.1). Catalysed by succinate dehydrogenase flavoprotein subunit: sdhA (A8C56_16825); succinate dehydrogenase iron-sulfur subunit: A8C56_16835; succinate dehydrogenase cytochrome b subunit: A8C56_16820.
(9) Fumarate <=> (S)-Malate. (S)-Malate <=> Fumarate + H2O (R01082, EC 4.2.1.2). Catalysed by fumarate hydratase, class II: A8C56_19870.
(10) (S)-Malate => Oxaloacetate. (S)-Malate + NAD+ <=> Oxaloacetate + NADH + H+ (R00342, EC 1.1.1.37). Catalysed by malate dehydrogenase: A8C56_12255. Alternatively: (S)-Malate + Quinone <=> Oxaloacetate + Hydroquinone (R00361, EC 1.1.5.4). Catalysed by malate dehydrogenase (quinone): A8C56_14545.

Reaction sequence 4 (genes listed for only part of it)
(1) Oxaloacetate + Propanoyl-CoA <=> 2-Methylcitrate. 2-Methylcitrate + CoA <=> Propanoyl-CoA + Oxaloacetate + H2O (R00931, EC 2.3.3.5). Catalysed by 2-methylcitrate synthase: A8C56_18775.
(2) 2-Methylcitrate => 2-Methyl-trans-aconitate. Reaction R11263. No gene is listed for this step.
(3) 2-Methyl-trans-aconitate => (Z)-But-2-ene-1,2,3-tricarboxylate. Reaction R11264. No gene is listed for this step.
  Alternative to steps 2-3: 2-Methylcitrate => (Z)-But-2-ene-1,2,3-tricarboxylate. 2-Methylcitrate <=> (Z)-But-2-ene-1,2,3-tricarboxylate + H2O (R04424, EC 4.2.1.79). Catalysed by 2-methylcitrate dehydratase: A8C56_18770.
(4) (Z)-But-2-ene-1,2,3-tricarboxylate <=> (2S,3R)-3-Hydroxybutane-1,2,3-tricarboxylate. (2S,3R)-3-Hydroxybutane-1,2,3-tricarboxylate <=> (Z)-But-2-ene-1,2,3-tricarboxylate + H2O (R04425, EC 4.2.1.99). Catalysed by aconitate hydratase 2 / 2-methylisocitrate dehydratase: A8C56_02405; aconitate hydratase A / 2-methylisocitrate dehydratase: A8C56_01935, A8C56_02410.
(5) (2S,3R)-3-Hydroxybutane-1,2,3-tricarboxylate <=> Succinate. (2S,3R)-3-Hydroxybutane-1,2,3-tricarboxylate <=> Pyruvate + Succinate (R00409, EC 4.1.3.30). Catalysed by methylisocitrate lyase: A8C56_18780.
(6) Succinate <=> Fumarate. Reaction R02164 (sdhA, A8C56_16835, A8C56_16820), as in step 8 of reaction sequence 3.
(7) Fumarate <=> (S)-Malate. Reaction R01082 (A8C56_19870), as in step 9 of reaction sequence 3.
(8) (S)-Malate => Oxaloacetate. Reaction R00342 (A8C56_12255), as in step 10 of reaction sequence 3. Alternatively: Reaction R00361 (A8C56_14545), as in step 10 of reaction sequence 3.

Reaction sequence 5
(1) Glycine + Lipoylprotein <=> [Protein]-S8-aminomethyldihydrolipoyllysine + CO2 (R03425, EC 1.4.4.2). Catalysed by glycine cleavage system P protein (glycine dehydrogenase): A8C56_05245.
(2) [Protein]-S8-aminomethyldihydrolipoyllysine + Tetrahydrofolate <=> Dihydrolipoylprotein + 5,10-Methylenetetrahydrofolate + Ammonia (R04125, EC 2.1.2.10). Catalysed by glycine cleavage system T protein (aminomethyltransferase): A8C56_21735.
(3) Dihydrolipoylprotein => Lipoylprotein. Dihydrolipoylprotein + NAD+ <=> Lipoylprotein + NADH + H+ (R03815, EC 1.8.1.4). Catalysed by dihydrolipoyl dehydrogenase: A8C56_11850.
(4) From the substrate of step 2: Glycine + Tetrahydrofolate => Ammonia + 5,10-Methylenetetrahydrofolate. Glycine + Tetrahydrofolate + NAD+ <=> 5,10-Methylenetetrahydrofolate + Ammonia + CO2 + NADH + H+ (R01221, EC 1.4.1.27). Catalysed by glycine cleavage system P protein (glycine dehydrogenase): A8C56_05245; dihydrolipoyl dehydrogenase: A8C56_11850; glycine cleavage system T protein (aminomethyltransferase): A8C56_21735; glycine cleavage system H protein: A8C56_19180.

Reaction sequence 6
(1) Acetyl-CoA <=> Acetyl phosphate. Acetyl-CoA + Orthophosphate <=> CoA + Acetyl phosphate (R00230, EC 2.3.1.8). Catalysed by phosphate acetyltransferase: A8C56_10745.
(2) Acetyl phosphate <=> Acetate. ATP + Acetate <=> ADP + Acetyl phosphate (R00315, EC 2.7.2.1). Catalysed by acetate kinase: A8C56_10740.

Reaction sequence 7 (genes listed for only part of it)
(1) Acetyl-CoA <=> Pyruvate. 2 Reduced ferredoxin + Acetyl-CoA + CO2 + 2 H+ <=> 2 Oxidized ferredoxin + Pyruvate + CoA (R01196, EC 1.2.7.11). Catalysed by 2-oxoglutarate/2-oxoacid ferredoxin oxidoreductase subunit alpha: A8C56_00045; 2-oxoglutarate/2-oxoacid ferredoxin oxidoreductase subunit beta: A8C56_23450.
(2) Pyruvate => Phosphoenolpyruvate. ATP + Pyruvate + H2O <=> AMP + Phosphoenolpyruvate + Orthophosphate (R00199, EC 2.7.9.2). Catalysed by pyruvate, water dikinase: A8C56_07475.
(3) Phosphoenolpyruvate => Oxaloacetate. Orthophosphate + Oxaloacetate <=> H2O + Phosphoenolpyruvate + CO2 (R00345, EC 4.1.1.31). Catalysed by phosphoenolpyruvate carboxylase: A8C56_01010.
(4) Oxaloacetate <=> (S)-Malate. Reaction R00342 (A8C56_12255), as in step 10 of reaction sequence 3.
(5) (S)-Malate <=> Fumarate. Reaction R01082 (A8C56_19870), as in step 9 of reaction sequence 3.
(6) Fumarate <=> Succinate. Reaction R02164 (sdhA, A8C56_16835, A8C56_16820), as in step 8 of reaction sequence 3.
(7) Succinate <=> Succinyl-CoA. Reaction R00405 (A8C56_01370, A8C56_03570), as in step 7 of reaction sequence 3.
(8) Succinyl-CoA <=> 2-Oxoglutarate. Reaction R01197 (A8C56_00045, A8C56_23450), as in the alternative to steps 4-5 of reaction sequence 3.
(9) 2-Oxoglutarate <=> Isocitrate. Reaction R00267 (A8C56_08230, A8C56_11495), as in step 3 of reaction sequence 3.
(10) Isocitrate => cis-Aconitate. Reaction R01900 (A8C56_01935, A8C56_02410, A8C56_02405), as in step 2 of reaction sequence 3.
(11) cis-Aconitate => Citrate. Reaction R01325 (A8C56_01935, A8C56_02410, A8C56_02405), as in step 2 of reaction sequence 3.
(12) Citrate => (3S)-Citryl-CoA. Reaction R01322. No gene is listed for this step.
(13) (3S)-Citryl-CoA => Oxaloacetate + Acetyl-CoA. Reaction R00354. No gene is listed for this step.

Reaction sequence 8 (genes listed for only part of it)
(1) D-Gluconic acid => 2-Dehydro-3-deoxy-D-gluconate. Reaction R01538. No gene is listed for this step.
(2) 2-Dehydro-3-deoxy-D-gluconate => 2-Dehydro-3-deoxy-6-phospho-D-gluconate. ATP + 2-Dehydro-3-deoxy-D-gluconate <=> ADP + 2-Dehydro-3-deoxy-6-phospho-D-gluconate (R01541, EC 2.7.1.45). Catalysed by 2-dehydro-3-deoxygluconokinase: A8C56_17830.
(3) 2-Dehydro-3-deoxy-6-phospho-D-gluconate <=> D-Glyceraldehyde 3-phosphate + Pyruvate (R05605, EC 4.1.2.14). Catalysed by 2-dehydro-3-deoxyphosphogluconate aldolase / (4S)-4-hydroxy-2-oxoglutarate aldolase: A8C56_17815.
(4) D-Glyceraldehyde 3-phosphate <=> 3-Phospho-D-glyceroyl phosphate. Reaction R01061 (A8C56_14820), as in step 6 of reaction sequence 2.
(5) 3-Phospho-D-glyceroyl phosphate <=> 3-Phospho-D-glycerate. Reaction R01512 (pgk), as in step 7 of reaction sequence 2.

Reaction sequence 9 (genes listed for only part of it)
(1) 3-Phospho-D-glycerate => 3-Phosphonooxypyruvate. 3-Phospho-D-glycerate + NAD+ <=> 3-Phosphonooxypyruvate + NADH + H+ (R01513, EC 1.1.1.95). Catalysed by D-3-phosphoglycerate dehydrogenase / 2-oxoglutarate reductase: A8C56_04270, A8C56_08485, A8C56_09730, A8C56_23275.
(2) 3-Phosphonooxypyruvate => O-Phospho-L-serine. O-Phospho-L-serine + 2-Oxoglutarate <=> 3-Phosphonooxypyruvate + L-Glutamate (R04173, EC 2.6.1.52). Catalysed by phosphoserine aminotransferase: A8C56_07135.
(3) O-Phospho-L-serine => L-Serine. Reaction R00582. No gene is listed for this step.

Further reactions
  Acetyl-CoA => Malonyl-CoA. ATP + Acetyl-CoA + HCO3- <=> ADP + Orthophosphate + Malonyl-CoA (R00742, EC 6.4.1.2). Catalysed by acetyl-CoA carboxylase, biotin carboxylase subunit: A8C56_16230; acetyl-CoA carboxylase carboxyl transferase subunit alpha: A8C56_08055; acetyl-CoA carboxylase carboxyl transferase subunit beta: A8C56_10620; acetyl-CoA carboxylase biotin carboxyl carrier protein: A8C56_16225.
  Crotonoyl-CoA <=> (S)-3-Hydroxybutanoyl-CoA. (S)-3-Hydroxybutanoyl-CoA <=> Crotonoyl-CoA + H2O (R03026, EC 4.2.1.150). Catalysed by short-chain-enoyl-CoA hydratase: A8C56_19860.
  (S)-3-Hydroxybutanoyl-CoA <=> Acetoacetyl-CoA. (S)-3-Hydroxybutanoyl-CoA + NAD+ <=> Acetoacetyl-CoA + NADH + H+ (R01975, EC 1.1.1.35). Catalysed by 3-hydroxyacyl-CoA dehydrogenase: A8C56_16445.
  Acetoacetyl-CoA <=> Acetyl-CoA. 2 Acetyl-CoA <=> CoA + Acetoacetyl-CoA (R00238, EC 2.3.1.9). Catalysed by acetyl-CoA C-acetyltransferase: A8C56_08680.
  D-Erythrose 4-phosphate + Glycerone phosphate => Sedoheptulose 1,7-bisphosphate. Sedoheptulose 1,7-bisphosphate <=> Glycerone phosphate + D-Erythrose 4-phosphate (R01829, EC 4.1.2.13). Catalysed by fructose-bisphosphate aldolase, class II: A8C56_08255; fructose-bisphosphate aldolase, class I: A8C56_13125.
  Hydrogen peroxide => Oxygen. 2 Hydrogen peroxide <=> Oxygen + 2 H2O (R00009, EC 1.11.1.6). Catalysed by catalase: A8C56_07760.
  Glycine => L-Serine. 5,10-Methylenetetrahydrofolate + Glycine + H2O <=> Tetrahydrofolate + L-Serine (R00945, EC 2.1.2.1). Catalysed by glycine hydroxymethyltransferase: glyA (A8C56_16345).
  Coenzyme M 7-mercaptoheptanoylthreonine-phosphate heterodisulfide => Coenzyme B + Coenzyme M. Coenzyme M 7-mercaptoheptanoylthreonine-phosphate heterodisulfide + Dihydromethanophenazine <=> Coenzyme B + Coenzyme M + Methanophenazine (R04540, EC 1.8.98.1). Catalysed by heterodisulfide reductase subunit D: A8C56_10605.
  Acetate => Acetyl-CoA. ATP + Acetate + CoA <=> AMP + Diphosphate + Acetyl-CoA (R00235, EC 6.2.1.1). Catalysed by acetyl-CoA synthetase: A8C56_02455.
  10-Formyltetrahydrofolate => 5,10-Methenyltetrahydrofolate. 5,10-Methenyltetrahydrofolate + H2O <=> 10-Formyltetrahydrofolate + H+ (R01655, EC 3.5.4.9). Catalysed by methylenetetrahydrofolate dehydrogenase (NADP+) / methenyltetrahydrofolate cyclohydrolase: A8C56_15525.
  5,10-Methenyltetrahydrofolate => 5,10-Methylenetetrahydrofolate. 5,10-Methylenetetrahydrofolate + NADP+ <=> 5,10-Methenyltetrahydrofolate + NADPH (R01220, EC 1.5.1.5). Catalysed by methylenetetrahydrofolate dehydrogenase (NADP+) / methenyltetrahydrofolate cyclohydrolase: A8C56_15525.
  5,10-Methylenetetrahydrofolate => 5-Methyltetrahydrofolate. 5-Methyltetrahydrofolate + NAD+ <=> 5,10-Methylenetetrahydrofolate + NADH + H+ (R07168, EC 1.5.1.54). Catalysed by methylenetetrahydrofolate reductase (NADH): A8C56_21900.
  Oxaloacetate => Phosphoenolpyruvate. ATP + Oxaloacetate <=> ADP + Phosphoenolpyruvate + CO2 (R00341, EC 4.1.1.49). Catalysed by phosphoenolpyruvate carboxykinase (ATP): A8C56_13540.
  (S)-Malate <=> Pyruvate + CO2. (S)-Malate + NADP+ <=> Pyruvate + CO2 + NADPH + H+ (R00216, EC 1.1.1.40). Catalysed by malate dehydrogenase (oxaloacetate-decarboxylating)(NADP+): A8C56_01355.
  L-Serine => O-Acetyl-L-serine. L-Serine + Acetyl-CoA <=> O-Acetyl-L-serine + CoA (R00586, EC 2.3.1.30). Catalysed by serine O-acetyltransferase: A8C56_08980, A8C56_19040.
  D-Ribose 5-phosphate <=> 5-Phospho-alpha-D-ribose 1-diphosphate. ATP + D-Ribose 5-phosphate <=> AMP + 5-Phospho-alpha-D-ribose 1-diphosphate (R01049, EC 2.7.6.1). Catalysed by ribose-phosphate pyrophosphokinase: A8C56_11695.
  2-Oxoglutarate <=> L-Glutamate. L-Glutamate + NADP+ + H2O <=> 2-Oxoglutarate + Ammonia + NADPH + H+ (R00248, EC 1.4.1.3). Catalysed by glutamate dehydrogenase (NAD(P)+): A8C56_11630.
  Pyruvate => Acetyl-CoA. Pyruvate + CoA + NAD+ <=> Acetyl-CoA + CO2 + NADH + H+ (R00209, EC 1.2.1.104). Catalysed by pyruvate dehydrogenase E1 component subunit alpha: A8C56_10460; pyruvate dehydrogenase E1 component subunit beta: A8C56_10640; dihydrolipoyl dehydrogenase: A8C56_11850; pyruvate dehydrogenase E2 component (dihydrolipoyllysine-residue acetyltransferase): A8C56_04690.
  (S)-3-Hydroxybutanoyl-CoA <=> Acetoacetyl-CoA. (S)-3-Hydroxybutanoyl-CoA + NADP+ <=> Acetoacetyl-CoA + NADPH + H+ (R01976, EC 1.1.1.157). Catalysed by 3-hydroxybutyryl-CoA dehydrogenase: A8C56_16925.
  2-Oxoglutarate => Succinyl-CoA. 2-Oxoglutarate + CoA + NAD+ <=> Succinyl-CoA + CO2 + NADH + H+ (R08549, EC 1.2.1.105). Catalysed by 2-oxoglutarate dehydrogenase E1 component: A8C56_05225; dihydrolipoyl dehydrogenase: A8C56_11850; 2-oxoglutarate dehydrogenase E2 component (dihydrolipoamide succinyltransferase): A8C56_05235, A8C56_11705.
  alpha-D-Glucose 6-phosphate <=> beta-D-Fructose 6-phosphate (R02740, EC 5.3.1.9). Catalysed by glucose-6-phosphate isomerase: A8C56_10690.
  L-Serine => Ammonia + Pyruvate. L-Serine <=> Pyruvate + Ammonia (R00220, EC 4.3.1.17, 4.3.1.19). Catalysed by L-serine dehydratase: A8C56_01315; threonine dehydratase: A8C56_01995.
  D-Gluconic acid => 6-Phospho-D-gluconate. ATP + D-Gluconic acid <=> ADP + 6-Phospho-D-gluconate (R01737, EC 2.7.1.12). Catalysed by gluconokinase: A8C56_17670.
  Links beta-D-Glucose and D-Glucono-1,5-lactone. beta-D-Glucose + NAD+ <=> D-Glucono-1,5-lactone + NADH + H+ (R01520, EC 1.1.1.47). Catalysed by glucose 1-dehydrogenase: A8C56_13860.
  D-Glucono-1,5-lactone => D-Gluconic acid. D-Glucono-1,5-lactone + H2O <=> D-Gluconic acid (R01519, EC 3.1.1.17). Catalysed by gluconolactonase: A8C56_15040.
  Links beta-D-Glucose and D-Glucono-1,5-lactone. beta-D-Glucose + NADP+ <=> D-Glucono-1,5-lactone + NADPH + H+ (R01521, EC 1.1.1.47). Catalysed by glucose 1-dehydrogenase: A8C56_13860.

Name of this pathway: Carbon metabolism - Niabella ginsenosidivorans
KEGG pathway nia01200
Class: Pathway map

Modules complete in this genome
  Citrate cycle, first carbon oxidation, oxaloacetate => 2-oxoglutarate (M00010)
  Citrate cycle, second carbon oxidation, 2-oxoglutarate => oxaloacetate (M00011)
  Glycolysis, core module involving three-carbon compounds (M00002)
  Pentose phosphate pathway (Pentose phosphate cycle) (M00004)
  PRPP biosynthesis, ribose-5P => PRPP (M00005)
  Pentose phosphate pathway, oxidative phase, glucose-6P => ribulose-5P (M00006)
  Glycolysis (Embden-Meyerhof pathway), glucose => pyruvate (M00001)
  Pentose phosphate pathway, non-oxidative phase, fructose-6P => ribose-5P (M00007)
  Citrate cycle (TCA cycle, Krebs cycle) (M00009)
  Glycine cleavage system (M00621)
  Phosphate acetyltransferase-acetate kinase pathway, acetyl-CoA => acetate (M00579)
  CAM (Crassulacean acid metabolism), dark (M00168)
  Pyruvate oxidation, pyruvate => acetyl-CoA (M00307)
  Methylcitrate cycle (M00982)
